AGORA2 Escherichia coli HM27: Starch and sucrose metabolism
Organism: Escherichia coli HM27
27 reactions and 28 genes.

reaction | equation | compartment | EC | gene rule | PMID
1,4-beta-D-Glucan glucohydrolase | cellobiose + H2O => 2 D-glucose | cytosol | 3.2.1.21 | WP_000871487.1 or HM27_RS01070 | -
beta-glucosidase (methyl-alpha-D-glucoside) | H2O + alpha-Methyl-D-glucoside <=> D-glucose + methanol | cytosol | 3.2.1.21 | WP_000871487.1 or HM27_RS01070 | -
beta-glucosidase | H2O + beta-Methylglucoside <=> D-glucose + methanol | cytosol | 3.2.1.21 | WP_000871487.1 or HM27_RS01070 | -
Maltose phosphorylase | Maltose + phosphate <=> beta D-Glucose 1-phosphate + D-glucose | cytosol | 2.4.1.8 | HM27_RS01695 and HM27_RS01695 | -
alpha,alpha-Trehalose:orthophosphate beta-D-glucosyltransferase | phosphate + Trehalose <=> beta D-Glucose 1-phosphate + D-glucose | cytosol | 2.4.1.64 | HM27_RS01695 and HM27_RS01695 | -
Sucrose:sucrose 1F-beta-D-fructosyltransferase | 2 Sucrose <=> 1F-beta-D-Fructosylsucrose + D-glucose | cytosol | - | WP_001304764.1 or HM27_RS23320 | -
beta-glucoside kinase, cellobiose kinase | ATP + cellobiose => 6-Phospho-beta-D-glucosyl-(1,4)-D-glucose + ADP + H+ | cytosol | - | WP_001116602.1 or HM27_RS09740 | -
glycogen synthase (ADPGlc) | ADP alpha-D-glucoside(2-) => ADP + Glycogen + H+ | cytosol | 2.4.1.21 | HM27_RS05655 | -
glycogen phosphorylase | Glycogen + phosphate => D-Glucose 1-phosphate | cytosol | - | (HM27_RS01315 or WP_000081882.1) or (HM27_RS05660 or WP_000993444.1) | -
3 phospho D glyceroyl phosphate alpha D glucose 1 phosphate 6 phosphotransferase | 3-Phospho-D-glyceroyl phosphate + D-Glucose 1-phosphate => 3-Phospho-D-glycerate + Alpha-D-Glucose 1,6-bisphosphate | cytosol | - | HM27_RS00305 | -
D Glucose 1 phosphate D glucose 1 phosphate 6 phosphotransferase irreversible | 2 D-Glucose 1-phosphate + H+ => Alpha-D-Glucose 1,6-bisphosphate + D-glucose | cytosol | - | WP_001297976.1 | -
Maltodextrin phosphorylase (maltopentaose) | maltopentaose + phosphate <=> D-Glucose 1-phosphate + Maltotetraose | cytosol | 2.4.1.1 | WP_000081882.1 or HM27_RS01315 | -
Maltodextrin phosphorylase (maltohexaose) | Maltohexaose + phosphate <=> D-Glucose 1-phosphate + maltopentaose | cytosol | 2.4.1.1 | HM27_RS01315 or WP_000081882.1 | -
Maltodextrin phosphorylase (maltoheptaose) | maltoheptaose + phosphate <=> D-Glucose 1-phosphate + Maltohexaose | cytosol | 2.4.1.1 | WP_000081882.1 or HM27_RS01315 | -
Amylomaltase (maltohexaose) | Maltose + Maltohexaose => D-glucose + maltoheptaose | cytosol | 2.4.1.25 | HM27_RS01320 | -
Amylomaltase (maltopentaose) | Maltose + maltopentaose => D-glucose + Maltohexaose | cytosol | 2.4.1.25 | HM27_RS01320 | -
Amylomaltase (maltotetraose) | Maltose + Maltotetraose => D-glucose + maltopentaose | cytosol | 2.4.1.25 | HM27_RS01320 | -
maltose-6-phosphate hydrolase | H2O + Maltose 6-phosphate => D-Glucose 6-phosphate + D-glucose | cytosol | 3.2.1.122 | - | -
alpha,alpha-trehalose-phosphate synthase (UDP-forming) | D-Glucose 6-phosphate + UDPglucose => H+ + alpha,alpha-Trehalose 6-phosphate + UDP | cytosol | 2.4.1.15 | HM27_RS14345 | -
trehalose-6-phosphate hydrolase | H2O + alpha,alpha-Trehalose 6-phosphate => D-Glucose 6-phosphate + D-glucose | cytosol | 3.2.1.93 | HM27_RS01160 | -
trehalose-phosphatase | H2O + alpha,alpha-Trehalose 6-phosphate => phosphate + Trehalose | cytosol | 3.1.3.12 | HM27_RS14350 | -
maltose trehalose isomerase | Trehalose <=> Maltose | cytosol | 5.4.99.16 | HM27_RS18415 | -
Amylomaltase (maltotriose) | Maltose + maltotriose => D-glucose + Maltotetraose | cytosol | 2.4.1.25 | HM27_RS01320 | -
Alpha-Glucosidase | H2O + Maltose => 2 D-glucose | cytosol | 3.2.1.20 | WP_001468202.1 or HM27_RS20110 | -
maltose O-acetyltransferase | Acetyl-CoA + Maltose <=> Acetyl-maltose + CoA | cytosol | 2.3.1.79 | WP_000102539.1 or HM27_RS20390 | -
Alpha, Alpha-Trehalase | H2O + Trehalose => 2 D-glucose | cytosol | 3.2.1.28 | HM27_RS14690 or HM27_RS07645 or (WP_000945903.1 or HM27_RS03970) | -
UDPglucose Pyrophosphohydrolase | H2O + UDPglucose => D-Glucose 1-phosphate + 2 H+ + UMP | cytosol | 3.6.1.45, 3.6.1.8, 3.6.1.9 | HM27_RS17735 | -

Genes: HM27_RS01320, WP_000871487.1, HM27_RS01070, WP_001116602.1, HM27_RS09740, HM27_RS00305, WP_001297976.1, HM27_RS01315, WP_000081882.1, HM27_RS05660, WP_000993444.1, HM27_RS05655, WP_001468202.1, HM27_RS20110, WP_000102539.1, HM27_RS20390, HM27_RS01695, HM27_RS18415, WP_001304764.1, HM27_RS23320, HM27_RS01160, HM27_RS14350, HM27_RS14345, HM27_RS14690, HM27_RS07645, WP_000945903.1, HM27_RS03970, HM27_RS17735